De Novo Triacylglycerol Biosynthesis TG(8:0/a-21:0/i-12:0) (SMP0110264, PW111307)

Organism: Bos taurus
Category: Metabolic

Summary
A triglyceride (TG, triacylglycerol, TAG, or triacylglyceride) is an ester derived from glycerol and three fatty acids. Triglycerides are the main constituents of body fat in humans and other animals, as well as vegetable fat. They are also present in the blood to enable the bidirectional transference of adipose fat and blood glucose from the liver, and are a major component of human skin oils (Wikipedia). De novo biosynthesis of triglycerides is also known as the phosphatidic acid pathway, and it is mainly associated with the liver and adipose tissue. All membrane-localized enzymes are coloured dark green in the image. First, dihydroxyacetone phosphate (or glycerone phosphate) from glycolysis is used by the cytosolic enzyme glycerol-3-phosphate dehydrogenase [NAD(+)] to synthesize sn-glycerol 3-phosphate. Second, the mitochondrial outer membrane enzyme glycerol-3-phosphate acyltransferase esterifies an acyl-group to the sn-1 position of sn-glycerol 3-phosphate to form 1-acyl-sn-glycerol 3-phosphate (lysophosphatidic acid or LPA). The next three steps are localized to the endoplasmic reticulum membrane. The enzyme 1-acyl-sn-glycerol-3-phosphate acyltransferase converts LPA into phosphatidic acid (1,2-diacyl-sn-glycerol 3-phosphate) by esterifying an acyl-group to the sn-2 position of the glycerol backbone. Next, magnesium-dependent phosphatidate phosphatase catalyzes the conversion of phosphatidic acid into diacylglycerol. Last, the enzyme diacylglycerol O-acyltransferase synthesizes triacylglycerol from diacylglycerol and a fatty acyl-CoA.

Reactions and transport
1. NADH + Dihydroxyacetone phosphate + Hydrogen Ion => NAD + Glycerol 3-phosphate; catalysed by Glycerol-3-phosphate dehydrogenase [NAD(+)], cytoplasmic (GPD1)
2. Octanoyl-CoA + Glycerol 3-phosphate => Coenzyme A + LPA(8:0/0:0); catalysed by Dihydroxyacetone phosphate acyltransferase (GNPAT)
3. Transport: LPA(8:0/0:0) [Mitochondrial Outer Membrane] => LPA(8:0/0:0) [Endoplasmic Reticulum Membrane]
4. LPA(8:0/0:0) + Anteisoheneicosanoyl-CoA => Coenzyme A + PA(8:0/a-21:0); catalysed by 1-acyl-sn-glycerol-3-phosphate acyltransferase alpha (AGPAT1)
5. Water + PA(8:0/a-21:0) => DG(8:0/a-21:0/0:0) + Phosphate; catalysed by Lipin 1 (LPIN1)
6. DG(8:0/a-21:0/0:0) + Isododecanoyl-CoA => Coenzyme A + TG(8:0/a-21:0/i-12:0); catalysed by Diacylglycerol O-acyltransferase 1 (DGAT1)

Linked pathways
Glycolysis via Dihydroxyacetone phosphate

Proteins
Glycerol-3-phosphate dehydrogenase [NAD(+)], cytoplasmic (GPD1, Q5EA88); Dihydroxyacetone phosphate acyltransferase (GNPAT, A4IF87); Lipin 1 (LPIN1, E1BPE8); Diacylglycerol O-acyltransferase 1 (DGAT1, Q8MK44); 1-acyl-sn-glycerol-3-phosphate acyltransferase alpha (AGPAT1, Q95JH2)

Metabolites
Anteisoheneicosanoyl-CoA; Coenzyme A; DG(8:0/a-21:0/0:0); Dihydroxyacetone phosphate; Glycerol 3-phosphate; Hydrogen Ion; Isododecanoyl-CoA; LPA(8:0/0:0); NAD; NADH; Octanoyl-CoA; PA(8:0/a-21:0); Phosphate; TG(8:0/a-21:0/i-12:0); Water